AGORA2 Escherichia coli M718: Urea cycle
Organism: Escherichia coli M718
9 reactions and 19 genes.

reaction | equation | compartment | EC | gene rule | PMID
ACGS: N-acetylglutamate synthase | Acetyl-CoA + L-glutamate => N-acetyl-L-glutamate(2-) + CoA + H+ | cytosol | 2.3.1.1 | 656419.3.3644_1.peg | -
ACODAr: Acetylornithine deacetylase, reversible | N(2)-acetyl-L-ornithine + H2O <=> Acetate + Ornithine | cytosol | 3.5.1.14, 3.5.1.16 | 656419.3.1766_14.peg or 656419.3.2463_10.peg or 656419.3.3479_14.peg or 656419.3.4324_8.peg | -
GLYAMDTRc: Glycine Amidinotransferase, Cytosolic | L-arginine + Glycine <=> guanidinoacetic acid + Ornithine | cytosol | 2.1.4.1 | ECJG_RS19420 or ECJG_RS10420 or ECJG_RS02375 or ECJG_RS23615 | -
OCBT: ornithine carbamoyltransferase | Carbamoyl phosphate + Ornithine <=> L-citrulline + H+ + phosphate | cytosol | 2.1.3.3 | 656419.3.5511_21.peg | -
ORNDC: Ornithine Decarboxylase | H+ + Ornithine => CO2 + Putrescine | cytosol | 4.1.1.17 | (ECJG_RS20060 or WP_000839809.1 or WP_001292415.1 or ECJG_RS07690) or (WP_001120708.1 or ECJG_RS08395) | -
SPMS: Spermidine Synthase | S-Adenosylmethioninamine + Putrescine => 5-Methylthioadenosine + H+ + Spermidine | cytosol | 2.5.1.16 | ECJG_RS23065 | -
AGPR: N-acetyl-g-glutamyl-phosphate reductase | 2-acetamido-5-oxopentanoate + NADP+ + phosphate <=> N-acetyl-L-gamma-glutamyl phosphate(3-) + H+ + NADPH | cytosol | 1.2.1.38 | 656419.3.5076_5.peg | -
G5SADs: L-Glutamate 5-Semialdehyde Dehydratase (Spontaneous) | L-Glutamate 5-semialdehyde => 1-Pyrroline-5-carboxylate + H2O + H+ | cytosol | - | - | -
r0156: L-Glutamine:Pyruvate Aminotransferase | L-glutamine + Pyruvate => 2-oxoglutaramate + L-alanine | cytosol | 2.6.1.15 | WP_000069258.1 | -